Vitamin B6 metabolism in an organism or community that the file does not name
Subsystem of 2014_09_19_dead (marichards/methanococcus), a genome-scale metabolic model of an organism or community that the file does not name. It holds 3 reactions and 3 genes.
The model file names no subsystems; reactions are grouped by the subsystem or pathway that their identifiers have in BiGG, VMH, KEGG or MetaCyc, so a group may be only a fragment of its pathway.

reaction | equation | compartment | EC | gene rule | PMID
O-Phospho-4-hydroxy-L-threonine phospho-lyase (adding water) | H2O + 4-Phosphonooxy-threonine → H + Phosphate + 4-Hydroxy-L-threonine | cytosol | 4.2.3.1 | mmp0135 | -
rxn05144 | L-Glutamine + Glyceraldehyde3-phosphate + D-Ribulose5-phosphate → 2 H + 3 H2O + Phosphate + L-Glutamate + Pyridoxal_phosphate | cytosol | - | mmp0103 or mmp1656 | -
rxn05116 | H + 2-Amino-3-oxo-4-phosphonooxybutyrate → CO2 + 3-Amino-2-oxopropyl_phosphate | cytosol | - | - | -